Pathway: Nitrogen cycle - Pantoea sp. At-9b
KEGG pathway pao01310
Organism: Pantoea sp. At-9b (Prokaryotes > Bacteria > Enterobacteria > Pantoea)
Genes are placed on KEGG's reference pathway by orthology. The organism may not use every step.
Class: Pathway map

[Dissimilatory nitrate reduction, nitrate => ammonia (module M00530, complete in this genome)]
Step 1: Nitrate => Nitrite. Nitrite + Acceptor + H2O <=> Nitrate + Reduced acceptor (R00798, EC 1.7.99.-). Catalysed by nitrate reductase (cytochrome): Pat9b_2863; nitrate reductase (cytochrome), electron transfer subunit: Pat9b_2862. Alternatively: 2 Ferrocytochrome + Nitrate <=> 2 Ferricytochrome + Nitrite + H2O (R03071, EC 1.9.6.1). Catalysed by nitrate reductase (cytochrome): Pat9b_2863.
Step 2: Nitrite => Ammonia. Ammonia + 3 NAD+ + 2 H2O <=> Nitrite + 3 NADH + 3 H+ (R00787, EC 1.7.1.15). Catalysed by nitrite reductase (NADH) large subunit: Pat9b_3679; nitrite reductase (NADH) small subunit: Pat9b_3680.

[Further reactions]
- Nitrogen => Ammonia. 16 ATP + Nitrogen + 8 Reduced ferredoxin + 8 H+ + 16 H2O <=> 16 Orthophosphate + 16 ADP + 8 Oxidized ferredoxin + 2 Ammonia + Hydrogen (R05185, EC 1.18.6.1). Catalysed by nitrogenase molybdenum-iron protein alpha chain: Pat9b_4719; nitrogenase iron protein NifH: Pat9b_4720; nitrogenase molybdenum-iron protein beta chain: Pat9b_4718.

[Modules complete in this genome]
- Dissimilatory nitrate reduction, nitrate => ammonia (M00530)
- Nitrogen fixation, nitrogen => ammonia (M00175)
